AGORA2 Salmonella enterica subsp enterica serovar Enteritidis str SARB17: Pyruvate metabolism
Organism: Salmonella enterica subsp enterica serovar Enteritidis str SARB17
32 reactions and 54 genes.

1. L-Citramalyl-CoA hydro-lyase
   (3S)-citramalyl-CoA(5-) <=> H2O + itaconyl-CoA(5-)  (cytosol)
   Genes: SEEERB17_RS46970

2. aldehyde dehydrogenase (aminoacetaldehyde, nad[c]), EC 1.2.1.3
   Aminoacetaldehyde + H2O + NAD+ <=> Glycine + 2 H+ + NADH  (cytosol)
   Genes: SEEERB17_RS46835 or WP_000183988.1
   MetaNetX MNXR27865

3. (R)-Acetoin racemase
   (R)-Acetoin <=> (S)-Acetoin  (cytosol)
   Genes: WP_000816286.1 or SEEERB17_RS28460 or SEEERB17_RS35175

4. 2-Oxogluterate synthase, EC 1.2.4.2, 1.8.1.4, 2.3.1.61
   CO2 + NADH + Succinyl-CoA => 2-Oxoglutarate + CoA + NAD+  (cytosol)
   Genes: SEEERB17_RS33650 or SEEERB17_RS33645
   MetaNetX MNXR595

5. alcohol dehydrogenase (glycerol), EC 1.1.1.1
   D-Glyceraldehyde + H+ + NADH <=> Glycerol + NAD+  (cytosol)
   Genes: SEEERB17_RS38760 or WP_000864928.1 or SEEERB17_RS33615 or WP_001727706.1
   MetaNetX MNXR68334

6. 2-Hydroxyethylenedicarboxylate hydro-lyase
   enol-Oxaloacetate <=> Acetylenedicarboxylate + H2O  (cytosol)
   Genes: WP_001173239.1

7. acetylenedicarboxylate carboxy-lyase (pyruvate-forming)
   Acetylenedicarboxylate + H2O + H+ <=> CO2 + Pyruvate  (cytosol)
   Genes: WP_001173239.1

8. D-Lactate Dehydrogenase, EC 1.1.1.28
   D-lactate + NAD+ <=> H+ + NADH + Pyruvate  (cytosol)
   Genes: (SEEERB17_RS46855 or SEEERB17_RS42540 or WP_001729083.1) or (SEEERB17_RS42540 or WP_001729083.1 or SEEERB17_RS46855)
   Rhea 16372; KEGG R00704; MetaNetX MNXR101037

9. pyruvate formate lyase, EC 2.3.1.54
   CoA + Pyruvate => Acetyl-CoA + Formate  (cytosol)
   Genes: (SEEERB17_RS34845 or SEEERB17_RS45625 or SEEERB17_RS41910) or (SEEERB17_RS45630 or SEEERB17_RS34835)
   MetaNetX MNXR4175

10. acetaldehyde dehydrogenase (acetylating), EC 1.2.1.10
   Acetaldehyde + CoA + NAD+ <=> Acetyl-CoA + H+ + NADH  (cytosol)
   Genes: SEEERB17_RS46000
   MetaNetX MNXR353

11. Acetyl-CoA:carbon-dioxide ligase (ADP-forming), EC 6.4.1.2
   Acetyl-CoA + Carboxybiotin-carboxyl-carrier protein => Holocarboxylase (biotin covalent bound to Lys residue of apoC) + Malonyl-CoA  (cytosol)
   Genes: SEEERB17_RS34490 and SEEERB17_RS27125
   MetaNetX MNXR48676

12. Pyruvate-flavodoxin oxidoreductase (EC 1.2.7.-), EC 1.2.7.1
   Acetyl-CoA + CO2 + Reduced ferredoxin <=> CoA + Oxidized ferredoxin + H+ + Pyruvate  (cytosol)
   Genes: SEEERB17_RS42525
   MetaNetX MNXR84837

13. pyruvate oxidase, EC 1.2.2.2
   H2O + Pyruvate + Ubiquinone-8 => Acetate + CO2 + Ubiquinol-8  (cytosol)
   Genes: SEEERB17_RS46055
   MetaNetX MNXR55841

14. acetate kinase, EC 2.7.2.1
   Acetate + ATP <=> Acetyl phosphate + ADP  (cytosol)
   Genes: (SEEERB17_RS27005 or SEEERB17_RS41905 or WP_000095689.1) or (SEEERB17_RS41905 or WP_000120647.1)
   MetaNetX MNXR390

15. acylphosphatase (2), EC 3.6.1.7
   Acetyl phosphate + H2O => Acetate + H+ + phosphate  (cytosol)
   Genes: SEEERB17_RS32310
   MetaNetX MNXR461

16. Pyrophosphate:acetate phosphotransferase
   Acetate + Diphosphate => Acetyl phosphate + phosphate  (cytosol)
   Genes: WP_001727690.1 or SEEERB17_RS33500
   MetaNetX MNXR8294

17. phosphotransacetylase, EC 2.3.1.8
   Acetyl-CoA + phosphate <=> Acetyl phosphate + CoA  (cytosol)
   Genes: WP_001727053.1 or WP_000086692.1 or SEEERB17_RS27010
   MetaNetX MNXR4502

18. pyruvate decarboxylase, EC 4.1.1.1
   H+ + Pyruvate => Acetaldehyde + CO2  (cytosol)
   Genes: SEEERB17_RS47265 or SEEERB17_RS47265
   MetaNetX MNXR4550

19. pyruvate oxidase, EC 1.2.3.3
   H+ + O2 + phosphate + Pyruvate => Acetyl phosphate + CO2 + Hydrogen peroxide  (cytosol)
   Genes: WP_001728981.1
   MetaNetX MNXR4372

20. Lactaldehyde Dehydrogenase, EC 1.2.1.22
   H2O + (S)-lactaldehyde + NAD+ => 2 H+ + L-lactate + NADH  (cytosol)
   Genes: SEEERB17_RS38295 or SEEERB17_RS28640
   Rhea 14280; KEGG R01446; MetaNetX MNXR101018

21. S lactate acetaldehyde lyase formate forming
   L-lactate => Acetaldehyde + Formate  (cytosol)
   Genes: SEEERB17_RS37925

22. L-Lactate dehydrogenase, irreversible
   2 Ferricytochrome c + L-lactate => 2 Ferrocytochrome C + 2 H+ + Pyruvate  (cytosol)
   Genes: SEEERB17_RS38355

23. L-Lactate dehydrogenase (ubiquinone), EC 1.1.2.3
   L-lactate + Ubiquinone-8 => Pyruvate + Ubiquinol-8  (cytosol)
   Genes: SEEERB17_RS38355
   MetaNetX MNXR55668

24. L-Lactate dehydrogenase (menaquinone), EC 1.1.2.3
   L-lactate + Menaquinone 8 => Menaquinol 8 + Pyruvate  (cytosol)
   Genes: SEEERB17_RS38355
   MetaNetX MNXR69304

25. Lactaldehyde reductase (glycolaldehyde)
   glycolaldehyde + H+ + NADH <=> 1,2-Ethanediol + NAD+  (cytosol)
   Genes: WP_001727103.1 or SEEERB17_RS26585 or WP_000013564.1
   MetaNetX MNXR14888

26. Malic Enzyme (NADP), EC 1.1.1.40
   L-malate + NADP+ => CO2 + NADPH + Pyruvate  (cytosol)
   Genes: SEEERB17_RS38165
   Rhea 18256; KEGG R00216; MetaNetX MNXR101443

27. Methylglyoxal Synthase, EC 4.2.3.3
   Dihydroxyacetone phosphate => methylglyoxal + phosphate  (cytosol)
   Genes: WP_000424187.1 or SEEERB17_RS31165
   Rhea 17940; KEGG R01016; MetaNetX MNXR101551

28. Lactoylglutathione Lyase, EC 4.4.1.5
   Reduced glutathione + methylglyoxal => (R)-S-lactoylglutathionate(1-)  (cytosol)
   Genes: SEEERB17_RS31935 or WP_001237787.1
   Rhea 19072; KEGG R02530; MetaNetX MNXR100355

29. Hydroxyacylglutathione Hydrolase, EC 3.1.2.6
   H2O + (R)-S-lactoylglutathionate(1-) => Reduced glutathione + H+ + D-lactate  (cytosol)
   Genes: WP_001642646.1 or SEEERB17_RS29165
   Rhea 25248; KEGG R01736; MetaNetX MNXR100353

30. D-Lactate dehydrogenase irreversible, EC 1.1.2.4, 1.1.2.5
   2 Ferricytochrome c + D-lactate => 2 Ferrocytochrome C + 2 H+ + Pyruvate  (cytosol)
   Genes: SEEERB17_RS46855 or SEEERB17_RS42540 or WP_001729083.1
   MetaNetX MNXR68632

31. D-lactate dehydrogenase, EC 1.1.2.4
   D-lactate + Ubiquinone-8 => Pyruvate + Ubiquinol-8  (cytosol)
   Genes: SEEERB17_RS46855 or SEEERB17_RS42540 or WP_001729083.1
   MetaNetX MNXR69308

32. phosphoenolpyruvate carboxylase, EC 4.1.1.31
   CO2 + H2O + Phosphoenolpyruvate => H+ + Oxaloacetate + phosphate  (cytosol)
   Genes: SEEERB17_RS41675 or WP_001005548.1

Genes: SEEERB17_RS46970, SEEERB17_RS46835, WP_000183988.1, SEEERB17_RS46000, SEEERB17_RS34490, SEEERB17_RS27125, SEEERB17_RS27005, SEEERB17_RS41905, WP_000095689.1, WP_000120647.1, WP_001173239.1, WP_000816286.1, SEEERB17_RS28460, SEEERB17_RS35175, SEEERB17_RS32310, SEEERB17_RS33650, SEEERB17_RS33645, SEEERB17_RS38760, WP_000864928.1, SEEERB17_RS33615, WP_001727706.1, SEEERB17_RS46855, SEEERB17_RS42540, WP_001729083.1, WP_001642646.1, SEEERB17_RS29165, SEEERB17_RS37925, SEEERB17_RS38295, SEEERB17_RS28640, WP_001727103.1, SEEERB17_RS26585, WP_000013564.1, SEEERB17_RS31935, WP_001237787.1, SEEERB17_RS38355, SEEERB17_RS38165, WP_000424187.1, SEEERB17_RS31165, SEEERB17_RS34845, SEEERB17_RS45625, SEEERB17_RS41910, SEEERB17_RS45630, SEEERB17_RS34835, SEEERB17_RS42525, SEEERB17_RS46055, SEEERB17_RS41675, WP_001005548.1, WP_001727690.1, SEEERB17_RS33500, WP_001727053.1, WP_000086692.1, SEEERB17_RS27010, SEEERB17_RS47265, WP_001728981.1